Path2Models BMID000000142736: Selenocompound metabolism
Organism: Mycoplasma hyorhinis (strain MCLD)
5 reactions and 3 genes.
The model assigns no subsystems; reactions are grouped by the KEGG pathway of their KEGG reaction, so a group may be only a fragment of its pathway. Arrows are two-way because the pipeline did not curate directions.

- 2 H(+) + 3 H2O + 3 NADP(+) + hydrogen selenide <-> 5 H(+) + selenous acid + 3 NADPH in the intracellular. Hydrogen selenide:NADP+ oxidoreductase (EC 1.8.1.2, 1.8.1.9), encoded by SRH_03725. KEGG R03596.
- diphosphate(3-) + AMP + Sem-tRNA(Met) <-> L-selenomethionine + ATP + tRNA(Met) in the intracellular. Selenomethionine:tRNAMet ligase (AMP-forming) (EC 6.1.1.10), encoded by SRH_00205. KEGG R04773.
- H(+) + L-alanine zwitterion + an oxidized electron acceptor + hydrogen selenide <-> AH2 + L-selenocysteine zwitterion in the intracellular. L-selenocysteine selenide-lyase (L-alanine-forming) (EC 4.4.1.16), encoded by SRH_00380. KEGG R03599.
- H2O + Se-methyl-L-selenocysteine zwitterion <-> NH4(+) + pyruvate + methylselenol in the intracellular. Se-methyl-L-selenocysteine methaneselenol-lyase (deaminating; pyruvate-forming) (EC 4.4.1.16), encoded by SRH_00380. KEGG R09366.
- 2 H2O + 2 NADP(+) + methylselenol <-> 2 H(+) + Methylselenic acid + 2 NADPH in the intracellular. methaneselenol:NADP+ oxidoreductase (EC 1.8.1.9), encoded by SRH_03725. KEGG R09372.